Pathway: Quorum sensing - Lactococcus lactis subsp. cremoris MG1363
KEGG pathway llm02024
Organism: Lactococcus lactis subsp. cremoris MG1363 (Prokaryotes > Bacteria > Bacilli > Lactococcus)
The steps and any description are KEGG's general ones. This genome's genes are matched to them by orthology.
Class: Cellular Processes > Cellular community - prokaryotes

[Interactions and regulation (reference wiring, genes placed by orthology)]
- Oxygen activates kinF.
- kinF activates llrF by phosphorylation.
- luxS is linked to R-THMF (relation type not given).

[Genes]
- luxS (llmg_0273): S-ribosylhomocysteinase [K07173; EC 4.4.1.21]
- trpE (llmg_1030): anthranilate synthase component I [K01657; EC 4.1.3.27]
- trpG (llmg_1031): anthranilate synthase component II [K01658; EC 4.1.3.27]
- aroF (llmg_0125): phospho-2-dehydro-3-deoxyheptonate aldolase [K01626; EC 2.5.1.54]
- aroH (llmg_1227): phospho-2-dehydro-3-deoxyheptonate aldolase [K01626; EC 2.5.1.54]
- gadB (llmg_1179): glutamate decarboxylase [K01580; EC 4.1.1.15]
- gadC (llmg_1178): putative glutamate/gamma-aminobutyrate antiporter [K20265]
- llmg_1965: putative AMP-binding enzyme [K01897; EC 6.2.1.3]
- ribD (llmg_1532): riboflavin biosynthesis protein RibD [K11752; EC 3.5.4.26, 1.1.1.193]
- llmg_1937: conserved hypothetical protein [K09936]
- kinF (llmg_0748): Sensor protein kinase kinF [K14982; EC 2.7.13.3]
- llrF (llmg_0747): two-component system regulator llrF [K14983]
- dppA (llmg_0362): dipeptide-binding protein precursor [K15580]
- llmg_0507: peptide binding protein [K15580]
- dppB (llmg_0364): dipeptide transport system permease protein dppB [K15581]
- dppC (llmg_0365): dipeptide transport system permease protein dppC [K15582]
- dppD (llmg_0366): dipeptide transport ATP-binding protein dppD [K15583]
- dppF (llmg_0367): dipeptide transport ATP-binding protein dppF [K10823]
- comX (llmg_2427): competence regulator ComX [K12296]
- oppA (llmg_0701): Oligopeptide-binding protein oppA precursor [K02035]
- llmg_1461: Putative Di/Tri-peptide binding protein precursor [K02035]
- oppA2 (llmg_2024): Oligopeptide-binding protein oppA2 precursor [K02035]
- oppB (llmg_0699): peptide transport system permease protein oppB [K02033]
- llmg_1459: Putative Di/Tri-peptide transport system permease protein [K02033]
- oppB2 (llmg_2026): peptide transport system permease protein oppB2 [K02033]
- oppC (llmg_0700): oligopeptide transport system permease protein oppC [K02034]
- llmg_1458: Putative Di/Tri-peptide transport system permease protein [K02034]
- oppC2 (llmg_2025): oligopeptide transport system permease protein oppC2 [K02034]
- oppD (llmg_0697): oligopeptide transport ATP-binding protein oppD [K02031]
- llmg_1457: Putative Di/Tri-peptide transport ATP-binding protein [K02031]
- oppF (llmg_0698): oligopeptide transport ATP-binding protein oppF [K02032]
- llmg_1460: Putative Di/Tri-peptide transport ATP-binding protein [K02032]
- llmg_0143: preprotein translocase subunit [K03217]
- oxaA2 (llmg_0540): Membrane protein oxaA 2 precursor [K03217]
- secE (llmg_2389): preprotein translocase SecE subunit [K03073]
- secG (llmg_1587): Protein-export membrane protein secG [K03075]
- secY (llmg_2361): preprotein translocase secY subunit [K03076]
- yajC (llmg_2416): conserved hypothetical protein [K03210]
- secA (llmg_0124): preprotein translocase secA subunit [K03070; EC 7.4.2.8]
- ftsY (llmg_1744): signal recognition particle-docking protein [K03110]
- ffh (llmg_0878): signal recognition particle protein [K03106; EC 3.6.5.4]
